Organism: Mus musculus
Category: Metabolic

## Summary
A triglyceride (TG, triacylglycerol, TAG, or triacylglyceride) is an ester derived from glycerol and three fatty acids. Triglycerides are the main constituents of body fat in humans and other animals, as well as vegetable fat. They are also present in the blood to enable the bidirectional transference of adipose fat and blood glucose from the liver, and are a major component of human skin oils (Wikipedia). De novo biosynthesis of triglycerides is also known as the phosphatidic acid pathway, and it is mainly associated with the liver and adipose tissue. All membrane-localized enzymes are coloured dark green in the image. First, dihydroxyacetone phosphate (or glycerone phosphate) from glycolysis is used by the cytosolic enzyme glycerol-3-phosphate dehydrogenase [NAD(+)] to synthesize sn-glycerol 3-phosphate. Second, the mitochondrial outer membrane enzyme glycerol-3-phosphate acyltransferase esterifies an acyl-group to the sn-1 position of sn-glycerol 3-phosphate to form 1-acyl-sn-glycerol 3-phosphate (lysophosphatidic acid or LPA). The next three steps are localized to the endoplasmic reticulum membrane. The enzyme 1-acyl-sn-glycerol-3-phosphate acyltransferase converts LPA into phosphatidic acid (1,2-diacyl-sn-glycerol 3-phosphate) by esterifying an acyl-group to the sn-2 position of the glycerol backbone. Next, magnesium-dependent phosphatidate phosphatase catalyzes the conversion of phosphatidic acid into diacylglycerol. Last, the enzyme diacylglycerol O-acyltransferase synthesizes triacylglycerol from diacylglycerol and a fatty acyl-CoA.

## Reactions and transport
1. NADH + Dihydroxyacetone phosphate + Hydrogen Ion => NAD + Glycerol 3-phosphate; catalyst: Glycerol-3-phosphate dehydrogenase [NAD(+)], cytoplasmic (Gpd1)
2. Oleoyl-CoA + Glycerol 3-phosphate => Coenzyme A + LPA(18:1(9Z)/0:0); catalyst: Glycerol-3-phosphate acyltransferase 1, mitochondrial (Gpam)
3. Transport: LPA(18:1(9Z)/0:0) [Mitochondrial Outer Membrane] => LPA(18:1(9Z)/0:0) [Endoplasmic Reticulum Membrane]
4. Linoleoyl-CoA + LPA(18:1(9Z)/0:0) => Coenzyme A + PA(18:1(9Z)/18:2(9Z,12Z)); catalyst: 1-acyl-sn-glycerol-3-phosphate acyltransferase beta (Agpat2)
5. Water + PA(18:1(9Z)/18:2(9Z,12Z)) => DG(18:1(9Z)/18:2(9Z,12Z)/0:0) + Phosphate; catalyst: Phosphatidate phosphatase LPIN1 (Lpin1)
6. Arachidonyl-CoA + DG(18:1(9Z)/18:2(9Z,12Z)/0:0) => Coenzyme A + TG(18:1(9Z)/18:2(9Z,12Z)/20:4(5Z,8Z,11Z,14Z))[iso6]; catalyst: Diacylglycerol O-acyltransferase 1 (Dgat1)

## Linked pathways
Glycolysis via Dihydroxyacetone phosphate

## Proteins
Diacylglycerol O-acyltransferase 1 (Dgat1, Q9Z2A7); Glycerol-3-phosphate acyltransferase 1, mitochondrial (Gpam, Q61586); Phosphatidate phosphatase LPIN1 (Lpin1, Q91ZP3); 1-acyl-sn-glycerol-3-phosphate acyltransferase beta (Agpat2, Q8K3K7); Glycerol-3-phosphate dehydrogenase [NAD(+)], cytoplasmic (Gpd1, P13707)

## Metabolites
Arachidonyl-CoA; Coenzyme A; DG(18:1(9Z)/18:2(9Z,12Z)/0:0); Dihydroxyacetone phosphate; Glycerol 3-phosphate; Hydrogen Ion; LPA(18:1(9Z)/0:0); Linoleoyl-CoA; NAD; NADH; Oleoyl-CoA; PA(18:1(9Z)/18:2(9Z,12Z)); Phosphate; TG(18:1(9Z)/18:2(9Z,12Z)/20:4(5Z,8Z,11Z,14Z))[iso6]; Water

Pathway: De Novo Triacylglycerol Biosynthesis TG(18:1(9Z)/18:2(9Z,12Z)/20:4(5Z,8Z,11Z,14Z)) (SMP0066404, PW067414)